One subsystem of iCEM (opencobra/cobratoolbox), a genome-scale metabolic model of Homo sapiens: 79 reactions and 32 genes.

1. GDPmannose:chitobiosyldiphosphodolichol beta-D-mannosyltransferase (liver)
   0.1 N,N-Diacetylchitobiosyldiphosphodolichol, human liver homolog + GDP-D-mannose => H+ + GDP + 0.1 beta-D-Mannosyldiacetylchitobiosyldiphosphodolichol, human liver homolog  (cytosol)
   Genes: ALG1

2. Glycolipid 1,3-alpha-D-mannosyltransferase (liver)
   GDP-D-mannose + 0.1 beta-D-Mannosyldiacetylchitobiosyldiphosphodolichol, human liver homolog => H+ + GDP + 0.1 alpha-D-mannosyl-beta-D-mannosyl-diacylchitobiosyldiphosphodolichol, human liver homolog  (cytosol)
   Genes: (ALG2) or (ALG2)

3. Glycolipid 1,6-alpha-D-mannosyltransferase (liver)
   GDP-D-mannose + 0.1 alpha-D-mannosyl-beta-D-mannosyl-diacylchitobiosyldiphosphodolichol, human liver homolog => H+ + GDP + 0.1 (alpha-D-mannosyl)2-beta-D-mannosyl-diacetylchitobiosyldiphosphodolichol, human liver homolog  (cytosol)

4. Glycolipid 1,2-alpha-D-mannosyltransferase (liver)
   GDP-D-mannose + 0.1 (alpha-D-mannosyl)2-beta-D-mannosyl-diacetylchitobiosyldiphosphodolichol, human liver homolog => H+ + GDP + 0.1 (alpha-D-mannosyl)3-beta-D-mannosyl-diacetylchitodiphosphodolichol, human liver homolog  (cytosol)

5. Glycolipid 1,2-alpha-D-mannosyltransferase (liver)
   GDP-D-mannose + 0.1 (alpha-D-mannosyl)3-beta-D-mannosyl-diacetylchitodiphosphodolichol, human liver homolog => H+ + GDP + 0.1 (alpha-D-Mannosyl)4-beta-D-mannosyl-diacetylchitobiosyldiphosphodolichol, human liver homolog  (cytosol)

6. M4mpdol flippase
   (alpha-D-Mannosyl)4-beta-D-mannosyl-diacetylchitobiosyldiphosphodolichol, human liver homolog [cytosol] => (alpha-D-Mannosyl)4-beta-D-mannosyl-diacetylchitobiosyldiphosphodolichol, human liver homolog [endoplasmic reticulum]

7. Dolichyl-phosphate-mannose-glycolipid alpha-mannosyltransferase (liver)
   0.1 Dolichyl phosphate D-mannose, human liver homolog + 0.1 (alpha-D-Mannosyl)4-beta-D-mannosyl-diacetylchitobiosyldiphosphodolichol, human liver homolog => H+ + 0.1 dolichyl phosphate(2-) + 0.1 (alpha-D-Mannosyl)5-beta-D-mannosyl-diacetylchitobiosyldiphosphodolichol, human liver homolog  (endoplasmic reticulum)
   Genes: (ALG3) or (ALG3) or (ALG3) or (ALG3)

8. Dolichol-phosphate phosphohydrolase, human (liver)
   H2O + 0.1 dolichyl phosphate(2-) => phosphate + 0.1 Dolichol, human liver homolog  (endoplasmic reticulum)

9. Dolichol diffusion, human (liver)
   0.1 Dolichol, human liver homolog [endoplasmic reticulum] <=> 0.1 Dolichol, human liver homolog [cytosol]

10. Dolichol kinase, human (liver)
   CTP + 0.1 Dolichol, human liver homolog => H+ + CDP + 0.1 dolichyl phosphate(2-)  (cytosol)

11. Dolichyl-phosphate D-mannosyltransferase (liver)
   GDP-D-mannose + 0.1 dolichyl phosphate(2-) => GDP + 0.1 Dolichyl phosphate D-mannose, human liver homolog  (cytosol)
   Genes: (DPM3 and DPM2 and DPM1) or (DPM2 and DPM3 and DPM1) or (DPM2 and DPM3 and DPM1) or (DPM3 and DPM2 and DPM1)

12. Dolichol-phosphate mannose flippase (liver)
   0.1 Dolichyl phosphate D-mannose, human liver homolog [cytosol] => 0.1 Dolichyl phosphate D-mannose, human liver homolog [endoplasmic reticulum]

13. Dolichyl-phosphate-mannose-glycolipid alpha-mannosyltransferase (liver)
   0.1 Dolichyl phosphate D-mannose, human liver homolog + 0.1 (alpha-D-Mannosyl)5-beta-D-mannosyl-diacetylchitobiosyldiphosphodolichol, human liver homolog => H+ + 0.1 dolichyl phosphate(2-) + 0.1 (alpha-D-Mannosyl)6-beta-D-mannosyl-diacetylchitobiosyldiphosphodolichol, human liver homolog  (endoplasmic reticulum)

14. Dolichol phosphate flippase (liver)
   0.1 dolichyl phosphate(2-) [endoplasmic reticulum] => 0.1 dolichyl phosphate(2-) [cytosol]

15. UDP-GlcNAc:dolichol-phosphate GlcNAc phosphotransferase (liver)
   0.1 dolichyl phosphate(2-) + UDP-N-acetyl-D-glucosamine => 0.1 N-Acetyl-D-glucosaminyldiphosphodolichol, human liver homolog + UMP  (cytosol)
   Genes: (DPAGT1) or (DPAGT1)

16. UDP-GlcNAc:N-acetyl-D-glucosaminyl diphosphodolichol N-acetyl-D-glucosaminyltransferase (liver)
   UDP-N-acetyl-D-glucosamine + 0.1 N-Acetyl-D-glucosaminyldiphosphodolichol, human liver homolog => H+ + UDP + 0.1 N,N-Diacetylchitobiosyldiphosphodolichol, human liver homolog  (cytosol)

17. UDPglucose:dolichyl-phosphate beta-D-glucosyltransferase (liver)
   0.1 dolichyl phosphate(2-) + UDPglucose => UDP + 0.1 Dolichyl beta-D-glucosyl phosphate, human liver homolog  (cytosol)
   Genes: ALG5

18. Dolichyl beta-D-glucosyl phosphate flippase (liver)
   0.1 Dolichyl beta-D-glucosyl phosphate, human liver homolog [cytosol] => 0.1 Dolichyl beta-D-glucosyl phosphate, human liver homolog [endoplasmic reticulum]

19. Dolichyl-beta-D-glucosyl-phosphate dolichylphosphohydrolase (liver)
   H2O + 0.1 Dolichyl beta-D-glucosyl phosphate, human liver homolog => H+ + 0.1 dolichyl phosphate(2-) + D-glucose  (endoplasmic reticulum)

20. Dolichyl-phosphate-glucose-glycolipid alpha-glucosyltransferase (liver)
   0.1 Dolichyl beta-D-glucosyl phosphate, human liver homolog + 0.1 (alpha-D-Mannosyl)8-beta-D-mannosyl-diacetylchitobiosyldiphosphodolichol, human liver homolog => H+ + 0.1 dolichyl phosphate(2-) + 0.1 alpha-D-Glucosyl-(alpha-D-mannosyl)8-beta-D-mannosyl-diacetylchitobiosyldiphosphodolichol, human liver homolog  (endoplasmic reticulum)
   Genes: ALG6

21. Dolichyl-phosphate-glucose-glycolipid alpha-glucosyltransferase (liver)
   0.1 Dolichyl beta-D-glucosyl phosphate, human liver homolog + 0.1 alpha-D-Glucosyl-(alpha-D-mannosyl)8-beta-D-mannosyl-diacetylchitobiosyldiphosphodolichol, human liver homolog => H+ + 0.1 dolichyl phosphate(2-) + 0.1 (alpha-D-Glucosyl)2-(alpha-D-mannosyl)8-beta-D-mannosyl-diacetylchitobiosyldiphosphodolichol, human liver homolog  (endoplasmic reticulum)
   Genes: (ALG8) or (ALG8) or (ALG8)

22. Dolichyl-phosphate-glucose-glycolipid alpha-glucosyltransferase (liver)
   0.1 Dolichyl beta-D-glucosyl phosphate, human liver homolog + 0.1 (alpha-D-Glucosyl)2-(alpha-D-mannosyl)8-beta-D-mannosyl-diacetylchitobiosyldiphosphodolichol, human liver homolog => H+ + 0.1 dolichyl phosphate(2-) + 0.1 (alpha-D-Glucosyl)3-(alpha-D-mannosyl)8-beta-D-mannosyl-diacetylchitobiosyldiphosphodolichol, human liver homolog  (endoplasmic reticulum)
   Genes: ALG10

23. Dolichyl-diphosphooligosaccharide:protein-L-asparagine oligopolysaccharidotransferase (liver)
   protein-linked asparagine residue (N-glycosylation site) + 0.1 (alpha-D-Glucosyl)3-(alpha-D-mannosyl)8-beta-D-mannosyl-diacetylchitobiosyldiphosphodolichol, human liver homolog => H+ + 0.1 Dolichol diphosphate, human liver homolog + (alpha-D-Glucosyl)3-(alpha-D-mannosyl)8-beta-D-mannosyl-diacetylchitobiosyl-L-asparagine (protein)  (endoplasmic reticulum)
   Genes: RPN2 and DDOST and RPN1 and DAD1

24. Dolichyl-diphosphate phosphohydrolase, human (liver)
   H2O + 0.1 Dolichol diphosphate, human liver homolog => H+ + 0.1 dolichyl phosphate(2-) + phosphate  (endoplasmic reticulum)
   Genes: DOLPP1

25. Mannosyl-oligosaccharide glucosidase, endoplasmic reticulum
   H2O + (alpha-D-Glucosyl)3-(alpha-D-mannosyl)8-beta-D-mannosyl-diacetylchitobiosyl-L-asparagine (protein) => D-glucose + (alpha-D-Glucosyl)2-(alpha-D-mannosyl)8-beta-D-mannosyl-diacetylchitobiosyl-L-asparagine (protein)  (endoplasmic reticulum)
   Genes: MOGS

26. Mannosyl-oligosaccharide glucosidase, endoplasmic reticulum
   H2O + (alpha-D-Glucosyl)2-(alpha-D-mannosyl)8-beta-D-mannosyl-diacetylchitobiosyl-L-asparagine (protein) => D-glucose + (alpha-D-Glucosyl)-(alpha-D-mannosyl)8-beta-D-mannosyl-diacetylchitobiosyl-L-asparagine (protein)  (endoplasmic reticulum)

27. Mannosyl-oligosaccharide glucosidase, endoplasmic reticulum
   H2O + (alpha-D-Glucosyl)-(alpha-D-mannosyl)8-beta-D-mannosyl-diacetylchitobiosyl-L-asparagine (protein) => D-glucose + (alpha-D-mannosyl)8-beta-D-mannosyl-diacetylchitobiosyl-L-asparagine (protein)  (endoplasmic reticulum)

28. M8masn transport from ER to Golgi apparatus
   (alpha-D-mannosyl)8-beta-D-mannosyl-diacetylchitobiosyl-L-asparagine (protein) [endoplasmic reticulum] => (alpha-D-mannosyl)8-beta-D-mannosyl-diacetylchitobiosyl-L-asparagine (protein) [Golgi apparatus]

29. Mannosyl-oligosaccharide 1,2-alpha-mannosidase, Golgi apparatus
   H2O + (alpha-D-mannosyl)8-beta-D-mannosyl-diacetylchitobiosyl-L-asparagine (protein) => (alpha-D-mannosyl)7-beta-D-mannosyl-diacetylchitobiosyl-L-asparagine, isoform A (protein) + D-Mannose  (Golgi apparatus)
   Genes: (MAN1A1) or (MAN1C1) or (MAN1A2)

30. Mannosyl-oligosaccharide 1,2-alpha-mannosidase, Golgi apparatus
   H2O + (alpha-D-mannosyl)7-beta-D-mannosyl-diacetylchitobiosyl-L-asparagine, isoform A (protein) => D-Mannose + (alpha-D-mannosyl)6-beta-D-mannosyl-diacetylchitobiosyl-L-asparagine (protein)  (Golgi apparatus)
   Genes: MAN1C1

31. Mannosyl-oligosaccharide 1,2-alpha-mannosidase, Golgi apparatus
   H2O + (alpha-D-mannosyl)6-beta-D-mannosyl-diacetylchitobiosyl-L-asparagine (protein) => D-Mannose + (alpha-D-mannosyl)5-beta-D-mannosyl-diacetylchitobiosyl-L-asparagine (protein)  (Golgi apparatus)
   Genes: MAN1C1

32. Mannosyl-oligosaccharide 1,2-alpha-mannosidase, Golgi apparatus
   H2O + (alpha-D-mannosyl)5-beta-D-mannosyl-diacetylchitobiosyl-L-asparagine (protein) => D-Mannose + (alpha-D-mannosyl)4-beta-D-mannosyl-diacetylchitobiosyl-L-asparagine (protein)  (Golgi apparatus)
   Genes: (MAN1A1) or (MAN1C1) or (MAN1A2)

33. Alpha-1,3-mannosyl-glycoprotein 2-beta-N-acetylglucosaminyltransferase
   UDP-N-acetyl-D-glucosamine + (alpha-D-mannosyl)4-beta-D-mannosyl-diacetylchitobiosyl-L-asparagine (protein) => H+ + UDP + (N-acetyl-D-glucosaminyl-(alpha-D-mannosyl)4-beta-D-mannosyl-diacetylchitobiosyl)-L-asparagine (protein)  (Golgi apparatus)
   Genes: MGAT1

34. Mannosyl-oligosaccharide 1,3-1,6-alpha-mannosidase
   2 H2O + (N-acetyl-D-glucosaminyl-(alpha-D-mannosyl)4-beta-D-mannosyl-diacetylchitobiosyl)-L-asparagine (protein) => 2 D-Mannose + (N-acetyl-D-glucosaminyl-(alpha-D-mannosyl)2-beta-D-mannosyl-diacetylchitobiosyl)-L-asparagine (protein)  (Golgi apparatus)
   Genes: (MAN2A1) or (MAN2A2)

35. Alpha-1,6-mannosyl-glycoprotein 2-beta-N-acetylglucosaminyltransferase
   UDP-N-acetyl-D-glucosamine + (N-acetyl-D-glucosaminyl-(alpha-D-mannosyl)2-beta-D-mannosyl-diacetylchitobiosyl)-L-asparagine (protein) => H+ + UDP + ((N-acetyl-D-glucosaminyl)2-(alpha-D-mannosyl)2-beta-D-mannosyl-diacetylchitobiosyl)-L-asparagine (protein)  (Golgi apparatus)
   Genes: MGAT2

36. Glycoprotein 6-alpha-L-fucosyltransferase
   GDP-L-fucose + ((N-acetyl-D-glucosaminyl)2-(alpha-D-mannosyl)2-beta-D-mannosyl-diacetylchitobiosyl)-L-asparagine (protein) => H+ + N4-{N-Acetyl-beta-D-glucosaminyl-(1,2)-alpha-D-mannosyl-(1,3)-[N-acetyl-beta-D-glucosaminyl-(1,2)-alpha-D-mannosyl-(1,6)]-beta-D-mannosyl-(1,4)-N-acetyl-beta-D-glucosaminyl-(1,4)-[alpha-L-fucosyl-(1,6)]-N-acetyl-beta-D-glucosaminyl}asparagine + GDP  (Golgi apparatus)
   Genes: (FUT8) or (FUT8) or (FUT8) or (FUT8) or (FUT8)

37. Beta-N-acetylglucosaminylglycopeptide beta-1,4-galactosyltransferase
   2 UDPgalactose + N4-{N-Acetyl-beta-D-glucosaminyl-(1,2)-alpha-D-mannosyl-(1,3)-[N-acetyl-beta-D-glucosaminyl-(1,2)-alpha-D-mannosyl-(1,6)]-beta-D-mannosyl-(1,4)-N-acetyl-beta-D-glucosaminyl-(1,4)-[alpha-L-fucosyl-(1,6)]-N-acetyl-beta-D-glucosaminyl}asparagine => 2 H+ + 2 UDP + {[galactosyl-(1,4)-N-Acetyl-glucosaminyl-(1,2)-mannosyl-(1,3)-],[N-acetyl-glucosaminyl-(1,2)-mannosyl-(1,6)-]mannosyl-(1,4)-N-acetyl-glucosaminyl-(1,4)-[fucosyl-(1,6)]-N-acetyl-glucosaminyl}asparagine  (Golgi apparatus)
   Genes: (B4GALT5) or (B4GALT1) or (B4GALT2) or (B4GALT3) or (B4GALT2)

38. Beta-galactoside alpha-2,6-sialyltransferase
   2 CMP-N-acetyl-beta-neuraminate(2-) + {[galactosyl-(1,4)-N-Acetyl-glucosaminyl-(1,2)-mannosyl-(1,3)-],[N-acetyl-glucosaminyl-(1,2)-mannosyl-(1,6)-]mannosyl-(1,4)-N-acetyl-glucosaminyl-(1,4)-[fucosyl-(1,6)]-N-acetyl-glucosaminyl}asparagine => 2 H+ + 2 CMP + PA6  (Golgi apparatus)
   Genes: (ST6GAL1) or (ST6GAL1) or (ST6GAL1)

39. Mannosyl-oligosaccharide 1,2-alpha-mannosidase, Golgi apparatus
   H2O + (alpha-D-mannosyl)7-beta-D-mannosyl-diacetylchitobiosyl-L-asparagine, isoform A (protein) => (alpha-D-mannosyl)6-beta-D-mannosyl-diacetylchitobiosyl-L-asparagine (protein) + D-Mannose  (Golgi apparatus)
   Genes: (MAN1A1) or (MAN1C1) or (MAN1A2)

40. Mannosyl-oligosaccharide 1,2-alpha-mannosidase, Golgi apparatus
   H2O + (alpha-D-mannosyl)6-beta-D-mannosyl-diacetylchitobiosyl-L-asparagine (protein) => D-Mannose + (alpha-D-mannosyl)5-beta-D-mannosyl-diacetylchitobiosyl-L-asparagine (protein)  (Golgi apparatus)
   Genes: (MAN1A1) or (MAN1C1) or (MAN1A2)

41. Mannosyl-oligosaccharide 1,2-alpha-mannosidase, Golgi apparatus
   H2O + (alpha-D-mannosyl)8-beta-D-mannosyl-diacetylchitobiosyl-L-asparagine (protein) => D-Mannose + (alpha-D-mannosyl)7-beta-D-mannosyl-diacetylchitobiosyl-L-asparagine, isoform C (protein)  (Golgi apparatus)
   Genes: (MAN1C1) or (MAN1A2) or (MAN1A1)

42. Mannosyl-oligosaccharide 1,2-alpha-mannosidase, Golgi apparatus
   H2O + (alpha-D-mannosyl)7-beta-D-mannosyl-diacetylchitobiosyl-L-asparagine, isoform C (protein) => (alpha-D-mannosyl)6-beta-D-mannosyl-diacetylchitobiosyl-L-asparagine (protein) + D-Mannose  (Golgi apparatus)
   Genes: (MAN1C1) or (MAN1A2) or (MAN1A1)

43. Mannosyl-oligosaccharide 1,2-alpha-mannosidase, endoplasmic reticulum
   H2O + (alpha-D-mannosyl)8-beta-D-mannosyl-diacetylchitobiosyl-L-asparagine (protein) => (alpha-D-mannosyl)7-beta-D-mannosyl-diacetylchitobiosyl-L-asparagine, isoform B (protein) + D-Mannose  (endoplasmic reticulum)
   Genes: MAN1B1

44. M7masnB transport from endoplasmic reticulum to Golgi apparatus
   (alpha-D-mannosyl)7-beta-D-mannosyl-diacetylchitobiosyl-L-asparagine, isoform B (protein) [endoplasmic reticulum] => (alpha-D-mannosyl)7-beta-D-mannosyl-diacetylchitobiosyl-L-asparagine, isoform B (protein) [Golgi apparatus]

45. Mannosyl-oligosaccharide 1,2-alpha-mannosidase, Golgi apparatus
   H2O + (alpha-D-mannosyl)7-beta-D-mannosyl-diacetylchitobiosyl-L-asparagine, isoform B (protein) => D-Mannose + (alpha-D-mannosyl)6-beta-D-mannosyl-diacetylchitobiosyl-L-asparagine (protein)  (Golgi apparatus)
   Genes: (MAN1C1) or (MAN1A2) or (MAN1A1)

46. Mannosyl-oligosaccharide 1,2-alpha-mannosidase, Golgi apparatus
   H2O + (alpha-D-mannosyl)6-beta-D-mannosyl-diacetylchitobiosyl-L-asparagine (protein) => (alpha-D-mannosyl)5-beta-D-mannosyl-diacetylchitobiosyl-L-asparagine (protein) + D-Mannose  (Golgi apparatus)
   Genes: (MAN1C1) or (MAN1A2) or (MAN1A1)

47. Mannosyl-oligosaccharide 1,2-alpha-mannosidase, Golgi apparatus
   H2O + (alpha-D-mannosyl)5-beta-D-mannosyl-diacetylchitobiosyl-L-asparagine (protein) => D-Mannose + (alpha-D-mannosyl)4-beta-D-mannosyl-diacetylchitobiosyl-L-asparagine (protein)  (Golgi apparatus)
   Genes: (MAN1A1) or (MAN1C1) or (MAN1A2)

48. Mannosyl-oligosaccharide 1,2-alpha-mannosidase, Golgi apparatus
   H2O + (alpha-D-mannosyl)7-beta-D-mannosyl-diacetylchitobiosyl-L-asparagine, isoform B (protein) => (alpha-D-mannosyl)6-beta-D-mannosyl-diacetylchitobiosyl-L-asparagine (protein) + D-Mannose  (Golgi apparatus)
   Genes: (MAN1A1) or (MAN1C1) or (MAN1A2)

49. Mannosyl-oligosaccharide 1,2-alpha-mannosidase, Golgi apparatus
   H2O + (alpha-D-mannosyl)6-beta-D-mannosyl-diacetylchitobiosyl-L-asparagine (protein) => (alpha-D-mannosyl)5-beta-D-mannosyl-diacetylchitobiosyl-L-asparagine (protein) + D-Mannose  (Golgi apparatus)
   Genes: (MAN1A2) or (MAN1C1) or (MAN1A1)

50. Mannosyl-oligosaccharide 1,2-alpha-mannosidase, Golgi apparatus
   H2O + (alpha-D-mannosyl)6-beta-D-mannosyl-diacetylchitobiosyl-L-asparagine (protein) => D-Mannose + (alpha-D-mannosyl)5-beta-D-mannosyl-diacetylchitobiosyl-L-asparagine (protein)  (Golgi apparatus)
   Genes: (MAN1A1) or (MAN1C1) or (MAN1A2)

51. Mannosyl-oligosaccharide 1,2-alpha-mannosidase, Golgi apparatus
   H2O + (alpha-D-mannosyl)5-beta-D-mannosyl-diacetylchitobiosyl-L-asparagine (protein) => D-Mannose + (alpha-D-mannosyl)4-beta-D-mannosyl-diacetylchitobiosyl-L-asparagine (protein)  (Golgi apparatus)
   Genes: (MAN1A1) or (MAN1C1) or (MAN1A2)

52. Dolichyl-phosphate-mannose-glycolipid alpha-mannosyltransferase (liver)
   0.1 Dolichyl phosphate D-mannose, human liver homolog + 0.1 (alpha-D-Mannosyl)6-beta-D-mannosyl-diacetylchitobiosyldiphosphodolichol, human liver homolog => H+ + 0.1 dolichyl phosphate(2-) + 0.1 (alpha-D-Mannosyl)7-beta-D-mannosyl-diacetylchitobiosyldiphosphodolichol, human liver homolog  (endoplasmic reticulum)
   Genes: ALG12

53. Dolichyl-phosphate-mannose-glycolipid alpha-mannosyltransferase (liver)
   0.1 Dolichyl phosphate D-mannose, human liver homolog + 0.1 (alpha-D-Mannosyl)7-beta-D-mannosyl-diacetylchitobiosyldiphosphodolichol, human liver homolog => H+ + 0.1 dolichyl phosphate(2-) + 0.1 (alpha-D-Mannosyl)8-beta-D-mannosyl-diacetylchitobiosyldiphosphodolichol, human liver homolog  (endoplasmic reticulum)

54. GDPmannose:chitobiosyldiphosphodolichol beta-D-mannosyltransferase (uterus)
   GDP-D-mannose + 0.1 N,N-Diacetylchitobiosyldiphosphodolichol, human uterine homolog => H+ + GDP + 0.1 beta-D-Mannosyldiacetylchitobiosyldiphosphodolichol, human uterine homolog  (cytosol)
   Genes: ALG1

55. Glycolipid 1,3-alpha-D-mannosyltransferase (uterus)
   GDP-D-mannose + 0.1 beta-D-Mannosyldiacetylchitobiosyldiphosphodolichol, human uterine homolog => H+ + GDP + 0.1 alpha-D-mannosyl-beta-D-mannosyl-diacylchitobiosyldiphosphodolichol, human uterine homolog  (cytosol)
   Genes: (ALG2) or (ALG2)

56. Glycolipid 1,6-alpha-D-mannosyltransferase (uterus)
   GDP-D-mannose + 0.1 alpha-D-mannosyl-beta-D-mannosyl-diacylchitobiosyldiphosphodolichol, human uterine homolog => H+ + GDP + 0.1 (alpha-D-mannosyl)2-beta-D-mannosyl-diacetylchitobiosyldiphosphodolichol, human uterine homolog  (cytosol)

57. Glycolipid 1,2-alpha-D-mannosyltransferase (uterus)
   GDP-D-mannose + 0.1 (alpha-D-mannosyl)2-beta-D-mannosyl-diacetylchitobiosyldiphosphodolichol, human uterine homolog => H+ + GDP + 0.1 (alpha-D-mannosyl)3-beta-D-mannosyl-diacetylchitodiphosphodolichol, human uterine homolog  (cytosol)

58. Glycolipid 1,2-alpha-D-mannosyltransferase (uterus)
   GDP-D-mannose + 0.1 (alpha-D-mannosyl)3-beta-D-mannosyl-diacetylchitodiphosphodolichol, human uterine homolog => H+ + GDP + 0.1 (alpha-D-Mannosyl)4-beta-D-mannosyl-diacetylchitobiosyldiphosphodolichol, human uterine homolog  (cytosol)

59. M4mpdol flippase
   (alpha-D-Mannosyl)4-beta-D-mannosyl-diacetylchitobiosyldiphosphodolichol, human uterine homolog [cytosol] => (alpha-D-Mannosyl)4-beta-D-mannosyl-diacetylchitobiosyldiphosphodolichol, human uterine homolog [endoplasmic reticulum]

60. Dolichyl-phosphate-mannose-glycolipid alpha-mannosyltransferase (uterus)
   0.1 Dolichyl phosphate D-mannose, human uterine homolog + 0.1 (alpha-D-Mannosyl)4-beta-D-mannosyl-diacetylchitobiosyldiphosphodolichol, human uterine homolog => H+ + 0.1 dolichyl phosphate(2-) + 0.1 (alpha-D-Mannosyl)5-beta-D-mannosyl-diacetylchitobiosyldiphosphodolichol, human uterine homolog  (endoplasmic reticulum)
   Genes: (ALG3) or (ALG3) or (ALG3) or (ALG3)

61. Dolichol-phosphate phosphohydrolase, human (uterus)
   H2O + 0.1 dolichyl phosphate(2-) => phosphate + 0.1 Dolichol, human uterine homolog  (endoplasmic reticulum)

62. Dolichol diffusion, human (uterus)
   0.1 Dolichol, human uterine homolog [endoplasmic reticulum] <=> 0.1 Dolichol, human uterine homolog [cytosol]

63. Dolichol kinase, human (uterus)
   CTP + 0.1 Dolichol, human uterine homolog => H+ + CDP + 0.1 dolichyl phosphate(2-)  (cytosol)

64. Dolichyl-phosphate D-mannosyltransferase (uterus)
   GDP-D-mannose + 0.1 dolichyl phosphate(2-) => GDP + 0.1 Dolichyl phosphate D-mannose, human uterine homolog  (cytosol)
   Genes: (DPM3 and DPM2 and DPM1) or (DPM2 and DPM3 and DPM1) or (DPM2 and DPM3 and DPM1) or (DPM3 and DPM2 and DPM1)

65. Dolichol-phosphate mannose flippase (uterus)
   0.1 Dolichyl phosphate D-mannose, human uterine homolog [cytosol] => 0.1 Dolichyl phosphate D-mannose, human uterine homolog [endoplasmic reticulum]

66. Dolichyl-phosphate-mannose-glycolipid alpha-mannosyltransferase (uterus)
   0.1 Dolichyl phosphate D-mannose, human uterine homolog + 0.1 (alpha-D-Mannosyl)5-beta-D-mannosyl-diacetylchitobiosyldiphosphodolichol, human uterine homolog => H+ + 0.1 dolichyl phosphate(2-) + 0.1 (alpha-D-Mannosyl)6-beta-D-mannosyl-diacetylchitobiosyldiphosphodolichol, human uterine homolog  (endoplasmic reticulum)

67. Dolichol phosphate flippase (uterus)
   0.1 dolichyl phosphate(2-) [endoplasmic reticulum] => 0.1 dolichyl phosphate(2-) [cytosol]

68. UDP-GlcNAc:dolichol-phosphate GlcNAc phosphotransferase (uterus)
   0.1 dolichyl phosphate(2-) + UDP-N-acetyl-D-glucosamine => UMP + 0.1 N-Acetyl-D-glucosaminyldiphosphodolichol, human uterine homolog  (cytosol)
   Genes: (DPAGT1) or (DPAGT1)

69. UDP-GlcNAc:N-acetyl-D-glucosaminyl diphosphodolichol N-acetyl-D-glucosaminyltransferase (uterus)
   UDP-N-acetyl-D-glucosamine + 0.1 N-Acetyl-D-glucosaminyldiphosphodolichol, human uterine homolog => H+ + UDP + 0.1 N,N-Diacetylchitobiosyldiphosphodolichol, human uterine homolog  (cytosol)

70. UDPglucose:dolichyl-phosphate beta-D-glucosyltransferase (uterus)
   0.1 dolichyl phosphate(2-) + UDPglucose => UDP + 0.1 Dolichyl beta-D-glucosyl phosphate, human uterine homolog  (cytosol)
   Genes: ALG5

71. Dolichyl beta-D-glucosyl phosphate flippase (uterus)
   0.1 Dolichyl beta-D-glucosyl phosphate, human uterine homolog [cytosol] => 0.1 Dolichyl beta-D-glucosyl phosphate, human uterine homolog [endoplasmic reticulum]

72. Dolichyl-beta-D-glucosyl-phosphate dolichylphosphohydrolase (uterus)
   H2O + 0.1 Dolichyl beta-D-glucosyl phosphate, human uterine homolog => H+ + 0.1 dolichyl phosphate(2-) + D-glucose  (endoplasmic reticulum)

73. Dolichyl-phosphate-glucose-glycolipid alpha-glucosyltransferase (uterus)
   0.1 Dolichyl beta-D-glucosyl phosphate, human uterine homolog + 0.1 (alpha-D-Mannosyl)8-beta-D-mannosyl-diacetylchitobiosyldiphosphodolichol, human uterine homolog => H+ + 0.1 dolichyl phosphate(2-) + 0.1 alpha-D-Glucosyl-(alpha-D-mannosyl)8-beta-D-mannosyl-diacetylchitobiosyldiphosphodolichol, human uterine homolog  (endoplasmic reticulum)
   Genes: ALG6

74. Dolichyl-phosphate-glucose-glycolipid alpha-glucosyltransferase (uterus)
   0.1 Dolichyl beta-D-glucosyl phosphate, human uterine homolog + 0.1 alpha-D-Glucosyl-(alpha-D-mannosyl)8-beta-D-mannosyl-diacetylchitobiosyldiphosphodolichol, human uterine homolog => H+ + 0.1 dolichyl phosphate(2-) + 0.1 (alpha-D-Glucosyl)2-(alpha-D-mannosyl)8-beta-D-mannosyl-diacetylchitobiosyldiphosphodolichol, human uterine homolog  (endoplasmic reticulum)
   Genes: (ALG8) or (ALG8) or (ALG8)

75. Dolichyl-phosphate-glucose-glycolipid alpha-glucosyltransferase (uterus)
   0.1 Dolichyl beta-D-glucosyl phosphate, human uterine homolog + 0.1 (alpha-D-Glucosyl)2-(alpha-D-mannosyl)8-beta-D-mannosyl-diacetylchitobiosyldiphosphodolichol, human uterine homolog => H+ + 0.1 dolichyl phosphate(2-) + 0.1 (alpha-D-Glucosyl)3-(alpha-D-mannosyl)8-beta-D-mannosyl-diacetylchitobiosyldiphosphodolichol, human uterine homolog  (endoplasmic reticulum)
   Genes: ALG10

76. Dolichyl-diphosphooligosaccharide:protein-L-asparagine oligopolysaccharidotransferase (uterus)
   protein-linked asparagine residue (N-glycosylation site) + 0.1 (alpha-D-Glucosyl)3-(alpha-D-mannosyl)8-beta-D-mannosyl-diacetylchitobiosyldiphosphodolichol, human uterine homolog => H+ + (alpha-D-Glucosyl)3-(alpha-D-mannosyl)8-beta-D-mannosyl-diacetylchitobiosyl-L-asparagine (protein) + 0.1 Dolichol diphosphate, human uterine homolog  (endoplasmic reticulum)
   Genes: RPN2 and DDOST and RPN1 and DAD1

77. Dolichyl-diphosphate phosphohydrolase, human (uterus)
   H2O + 0.1 Dolichol diphosphate, human uterine homolog => H+ + 0.1 dolichyl phosphate(2-) + phosphate  (endoplasmic reticulum)
   Genes: DOLPP1

78. Dolichyl-phosphate-mannose-glycolipid alpha-mannosyltransferase (uterus)
   0.1 Dolichyl phosphate D-mannose, human uterine homolog + 0.1 (alpha-D-Mannosyl)6-beta-D-mannosyl-diacetylchitobiosyldiphosphodolichol, human uterine homolog => H+ + 0.1 dolichyl phosphate(2-) + 0.1 (alpha-D-Mannosyl)7-beta-D-mannosyl-diacetylchitobiosyldiphosphodolichol, human uterine homolog  (endoplasmic reticulum)
   Genes: ALG12

79. Dolichyl-phosphate-mannose-glycolipid alpha-mannosyltransferase (uterus)
   0.1 Dolichyl phosphate D-mannose, human uterine homolog + 0.1 (alpha-D-Mannosyl)7-beta-D-mannosyl-diacetylchitobiosyldiphosphodolichol, human uterine homolog => H+ + 0.1 dolichyl phosphate(2-) + 0.1 (alpha-D-Mannosyl)8-beta-D-mannosyl-diacetylchitobiosyldiphosphodolichol, human uterine homolog  (endoplasmic reticulum)

Genes: ALG1, RPN2, DDOST, RPN1, DAD1, DOLPP1, ALG6, ALG8, ALG10, ALG3, ALG12, DPM3, DPM2, DPM1, FUT8, ALG2, B4GALT5, B4GALT1, B4GALT2, B4GALT3, DPAGT1, MAN2A1, MAN2A2, MGAT1, MGAT2, MOGS, MAN1A1, MAN1C1, MAN1A2, MAN1B1, ST6GAL1, ALG5

Subsystem: N-Glycan Biosynthesis